AGORA2 Staphylococcus aureus M0628: Pyrimidine catabolism
Organism: Staphylococcus aureus M0628
10 reactions and 4 genes.

reaction | equation | compartment | EC | gene rule | PMID
DCMP Deaminase | dCMP + H2O + H+ ⇌ dUMP + Ammonium | cytosol | 3.5.4.12 | U5C_RS09000 | -
5-Nucleotidase (dUMP) | dUMP + H2O → Deoxyuridine + phosphate | cytosol | 3.1.3.5, 3.1.3.89 | U5C_RS15020 | -
5-Nucleotidase (UMP) | H2O + UMP → phosphate + Uridine | cytosol | 3.1.3.5 | U5C_RS15020 | -
Pyrimidine-Nucleoside Phosphorylase (Uracil) | phosphate + Uridine ⇌ alpha-D-Ribose 1-phosphate + uracil | cytosol | 2.4.2.2, 2.4.2.3 | U5C_RS12080 | -
pyrimidine nucleoside phosphorylase cytosine | cytosine + alpha-D-Ribose 1-phosphate ⇌ Cytidine + phosphate | cytosol | 2.4.2.2 | U5C_RS12080 | -
Cytidine Deaminase | Cytidine + H2O + H+ → Ammonium + Uridine | cytosol | 3.5.4.5 | U5C_RS08900 | -
5-Nucleotidase (dCMP) | dCMP + H2O → Deoxycytidine + phosphate | cytosol | 3.1.3.5, 3.1.3.89 | U5C_RS15020 | -
Deoxycytidine Deaminase | Deoxycytidine + H2O + H+ → Deoxyuridine + Ammonium | cytosol | 3.5.4.5 | U5C_RS08900 | -
5-Nucleotidase (CMP) | CMP + H2O → Cytidine + phosphate | cytosol | 3.1.3.5, 3.1.3.91 | U5C_RS15020 | -
5-Nucleotidase (dTMP) | dTMP + H2O → phosphate + Thymidine | cytosol | 3.1.3.35, 3.1.3.5, 3.1.3.89 | U5C_RS15020 | -

Genes: U5C_RS08900, U5C_RS09000, U5C_RS15020, U5C_RS12080